A KEGG organism pathway
Organism: Escherichia coli APEC O1 (APEC) (Prokaryotes > Bacteria > Enterobacteria > Escherichia)
Genes are placed on KEGG's reference pathway by orthology. The organism may not use every step.

## Genes
lacZ (APECO1_1649): beta-galactosidase [K01190; EC 3.2.1.23]
ebgA (APECO1_3340): evolved beta-galactosidase alpha-subunit [K12111; EC 3.2.1.23]
ebgC (APECO1_3339): evolved beta-D-galactosidase, beta subunit [K12112]

The pathway described above: Other glycan degradation - Escherichia coli APEC O1 (APEC)
KEGG pathway ecv00511
Class: Metabolism > Glycan biosynthesis and metabolism
